paer (cdanielmachado/carveme): Glycine, serine, alanine, and threonine metabolism
Organism: Pseudomonas aeruginosa PAO1
3 reactions and 3 genes.
The model file names no subsystems; reactions are grouped by the subsystem or pathway that their identifiers have in BiGG, VMH, KEGG or MetaCyc, so a group may be only a fragment of its pathway.

reaction | equation | compartment | EC | gene rule | PMID
HSDx | L-Homoserine + NAD+ <=> L-Aspartate 4-semialdehyde + H+ + NADH | cytosol | 1.1.1.3 | hom [PA3736] | -
THRA2i: L-allo-Threonine Aldolase | L-Allo-threonine => Acetaldehyde + Glycine | cytosol | 4.1.2.5 | PA0902 or ltaA [PA5413] | -
THRAi: Threonine aldolase | L-Threonine => Acetaldehyde + Glycine | cytosol | 4.1.2.5 | PA0902 or ltaA [PA5413] | -

Genes: hom, PA0902, ltaA